Exchange and demand reactions in Bifidobacterium animalis
Subsystem of YL2 (AGStecher/OMM12-Resource), a genome-scale metabolic model of Bifidobacterium animalis. It holds 171 reactions.

Boundary reactions, extracellular space, both ways: H2O; Glycine; Phosphate; L-Glutamate; D-Glucose; Mn2+; Zn2+; L-Lysine; L-Aspartate; L-Arginine; L-Glutamine; Choline; Galactose; Putrescine; L-Histidine; L-Proline; Co2+; L-Valine; L-Threonine; Spermidine; Thiamin; fe3; H+; Uracil; Citrate; L-Alanine; Na+; L-Methionine; L-Cysteine; L-Leucine; L-Isoleucine; L-Tyrosine; L-Phenylalanine; L-Serine; NH3; Pyruvate; Glycolate; Acetate; L-Asparagine; Ca2+; Cd2+; Cu2+; Fe2+; D-Fructose; K+; L-Lactate; Melitose; Sulfate; L-Tryptophan; Cl-; Palmitate; ocdca; Mg; Sucrose; Succinate; Pb; TRHL; D-Mannose; Stachyose; starch (n=27, 3xalpha1-6, 23xalpha1-4)-e0; Cellulose-e0; Urea; Adenine; Riboflavin; Folate; Niacin; PAN.
Boundary reactions, extracellular space, leaves the system: Taurocholate; Taurine; Cholate; Glycochenodeoxycholate; Chenodiol; Taurochenodeoxycholate; Glycocholate; Heme; Ornithine; D-Ribose; Xylose; Maltose; L-Arabinose; Ni2+; BET; Cytidine; Uridine; Guanosine; D-Alanine; GABA; Glycerol; LACT; Amylotriose; Melibiose; Molybdate; Puromycin; L-Rhamnose; D-Serine; Xanthosine; L-Fucose; Deoxyguanosine; D-Lactate; Deoxyuridine; Decanoate; ddca; Myristic acid; tetradecenoate; hexadecenoate; octadecenoate; Hexanoate; octanoate; Hg2+; Maltotetraose; D-Arabinose; CoA; Maltoheptaose; Maltodextrin; Nicotinamide; CELB; NADP; NAD; mql7; Menaquinone 7; methymenaquinol 7; methylmenaquinone 7; D-Mannitol; 2-Fucosyllactose-e0; beta-Lactose; Lacto-N-biose; Maltotridecaose-e0; Maltooctaose-e0; Maltohexaose-e0; Maltoundecaose-e0; starch (n=19, 3xalpha1-6, 15xalpha1-4)-e0; (5beta,7alpha,12alpha)-7,12-dihydroxy-3-oxocholan-24-oate; (3beta,5beta,7alpha,12alpha)-3,7,12-trihydroxycholan-24-oate; Cellulose; Cellotetraose; Xylan-b-1-4-e0; Glycogen; CO2; O2; 5-Methylthio-D-ribose; Propionate; (R)-1,2-Propanediol; 1,2-Propanediol; Acetaldehyde; HCN; DMSO; Methyl sulfide; Ethanol; Formaldehyde; D-Glyceraldehyde; H2O2; H2S; H2; indol; Nitrous oxide; NO; Propanal; (CH3)3NO; MTTL; Methane; CO; Methanol; N2; hn; n-Butanol; Acetone; 1,3-Propanediol; L-Inositol; GTP.
Boundary reactions, cytosol, leaves the system: p-Cresol; Biomass.